A KEGG organism pathway
Organism: Sphingopyxis sp. 113P3 (Prokaryotes > Bacteria > Alphaproteobacteria > Sphingopyxis)
The steps and any description are KEGG's general ones. This genome's genes are matched to them by orthology.

Reaction sequence 1
1. Nitrate <=> Nitrite. Nitrite + Acceptor + H2O <=> Nitrate + Reduced acceptor (R00798, EC 1.7.99.-). Catalysed by assimilatory nitrate reductase catalytic subunit: LH20_07480.
2. Nitrite => Ammonia. Ammonia + 3 NAD+ + 2 H2O <=> Nitrite + 3 NADH + 3 H+ (R00787, EC 1.7.1.4). Catalysed by nitrite reductase [NAD(P)H] small subunit: LH20_07485; nitrite reductase [NAD(P)H] large subunit: LH20_07490. Alternatively: Ammonia + 3 NADP+ + 2 H2O <=> Nitrite + 3 NADPH + 3 H+ (R00789, EC 1.7.1.4). Catalysed by nitrite reductase [NAD(P)H] small subunit: LH20_07485; nitrite reductase [NAD(P)H] large subunit: LH20_07490.

Further reactions
- Nitric oxide => Nitrous oxide. 2 Nitric oxide + 2 Ferrocytochrome c + 2 H+ <=> Nitrous oxide + 2 Ferricytochrome c + H2O (R00294, EC 1.7.2.5). Catalysed by nitric oxide reductase subunit B: LH20_13010.
- Ammonia => L-Glutamine. ATP + L-Glutamate + Ammonia <=> ADP + Orthophosphate + L-Glutamine (R00253, EC 6.3.1.2). Catalysed by glutamine synthetase: glnA (LH20_16370).
- L-Glutamate <=> Ammonia. L-Glutamate + NAD+ + H2O <=> 2-Oxoglutarate + Ammonia + NADH + H+ (R00243, EC 1.4.1.2). Catalysed by glutamate dehydrogenase: LH20_00480.
- L-Glutamate <=> Ammonia. L-Glutamate + NADP+ + H2O <=> 2-Oxoglutarate + Ammonia + NADPH + H+ (R00248, EC 1.4.1.13, 1.4.1.4). Catalysed by glutamate dehydrogenase (NADP+): LH20_17015; glutamate synthase (NADPH) large chain: LH20_14315; glutamate synthase (NADPH) small chain: LH20_14305.
- L-Glutamine => L-Glutamate. 2 L-Glutamate + NADP+ <=> L-Glutamine + 2-Oxoglutarate + NADPH + H+ (R00114, EC 1.4.1.13). Catalysed by glutamate synthase (NADPH) large chain: LH20_14315; glutamate synthase (NADPH) small chain: LH20_14305.
- CO2 => HCO3-. HCO3- + H+ <=> CO2 + H2O (R10092, EC 4.2.1.1). Catalysed by carbonic anhydrase: LH20_12855.
- 2-Nitropropane => Nitrite. Ethylnitronate + Oxygen + Reduced FMN <=> Acetaldehyde + Nitrite + FMN + H2O (R00025, EC 1.13.12.16). Catalysed by nitronate monooxygenase: LH20_07810, LH20_14925, LH20_19575.
- Nitrile => Ammonia. Nitrile + 2 H2O <=> Carboxylate + Ammonia (R00540, EC 3.5.5.1). Catalysed by nitrilase: LH20_08400.

Other genes on the map
- LH20_07500: MFS transporter [K02575]

The pathway described above: Nitrogen metabolism - Sphingopyxis sp. 113P3
KEGG pathway sphp00910
Class: Metabolism > Energy metabolism

Modules complete in this genome
- Assimilatory nitrate reduction, nitrate => ammonia (M00531)
